Isoquinoline alkaloid biosynthesis in Pedobacter heparinus (strain ATCC 13125 / DSM 2366 / NCIB 9290)
Subsystem of Path2Models BMID000000140907, a genome-scale metabolic model of Pedobacter heparinus (strain ATCC 13125 / DSM 2366 / NCIB 9290). It holds 2 reactions and 3 genes.
The model assigns no subsystems; reactions are grouped by the KEGG pathway of their KEGG reaction, so a group may be only a fragment of its pathway. Arrows are two-way because the pipeline did not curate directions.

1. L-tyrosine:2-oxoglutarate aminotransferase, EC 2.6.1.1, 2.6.1.5, 2.6.1.57, 2.6.1.9
   2-oxoglutarate + L-tyrosine zwitterion <-> 3-(4-hydroxyphenyl)pyruvate + L-glutamate  (intracellular)
   Genes: Phep_1507 or Phep_2569 or Phep_3193

2. L-Tyrosine:oxygen oxidoreductase (deaminating), EC 1.4.3.2
   H(+) + H2O + dioxygen + L-tyrosine zwitterion <-> H(+) + NH4(+) + 3-(4-hydroxyphenyl)pyruvate + hydrogen peroxide  (intracellular)
   Genes: Phep_1507 or Phep_2569 or Phep_3193

Genes: Phep_1507, Phep_2569, Phep_3193